Fatty acid synthesis in Bacillus cereus HuA3 9
Subsystem of AGORA2 Bacillus cereus HuA3 9, a genome-scale metabolic model of Bacillus cereus HuA3 9, version 2.01. It holds 127 reactions and 38 genes.

- 2-methylpropionyl-ACP,isobutyryl-ACP + H+ + Malonyl-[acyl-carrier protein] -> 4-methyl-3-oxo-pentanoyl-ACP + acyl carrier protein + CO2 in the cytosol. 2-methylpropionyl-ACPmalonyl-[acyl-carrier-protein] C-acyltransferase (decarboxylating) (EC 2.3.1.41), encoded by (IGA_RS01955 or IGA_RS05480) and IGA_RS05475.
- 4-methyl-3-oxo-pentanoyl-ACP + H+ + NADPH <-> 4-methyl-3-hydroxy-pentanoyl-ACP + NADP+ in the cytosol. 4-methyl-3-oxo-pentanoyl-ACPNADP+ oxidoreductase (EC 1.1.1.100), encoded by IGA_RS01795 or IGA_RS09395 or IGA_RS20590 or IGA_RS00235 or IGA_RS12575 or IGA_RS17620 or IGA_RS23125 or IGA_RS21425.
- 3-methylbutanoyl-ACP,isovaleryl-ACP + H+ + Malonyl-[acyl-carrier protein] -> 5-methyl-3-oxo-hexanoyl-ACP + acyl carrier protein + CO2 in the cytosol. 3-methylbutanoyl-ACPmalonyl-[acyl-carrier-protein] C-acyltransferase (decarboxylating) (EC 2.3.1.41), encoded by IGA_RS05475 and (IGA_RS05480 or IGA_RS01955).
- 5-methyl-3-oxo-hexanoyl-ACP + H+ + NADPH <-> 5-methyl-3-hydroxy-hexanoyl-ACP + NADP+ in the cytosol. 5-methyl-3-oxo-hexanoyl-ACPNADP+ oxidoreductase (EC 1.1.1.100), encoded by IGA_RS01795 or IGA_RS09395 or IGA_RS21425 or IGA_RS23125 or IGA_RS17620 or IGA_RS12575 or IGA_RS00235 or IGA_RS20590.
- 5-methyl-3-hydroxy-hexanoyl-ACP -> 5-methyl-trans-hex-2-enoyl-ACP + H2O in the cytosol. 5-methyl-3-hydroxy-hexanoyl-ACP hydro-lyase (EC 4.2.1.59), no gene assigned.
- 5-methyl-trans-hex-2-enoyl-ACP + H+ + NADH -> 5-methyl-hexanoyl-ACP + NAD+ in the cytosol. 5-methyl-trans-hex-2-enoyl-ACPNAD+ oxidoreductase (A-specific) (EC 1.3.1.9), encoded by IGA_RS05270.
- 5-methyl-hexanoyl-ACP + H+ + Malonyl-[acyl-carrier protein] -> 7-methyl-3-oxo-octanoyl-ACP + acyl carrier protein + CO2 in the cytosol. 5-methyl-hexanoyl-ACPmalonyl-[acyl-carrier-protein] C-acyltransferase (decarboxylating) (EC 2.3.1.41), encoded by (IGA_RS05480 or IGA_RS01955) and IGA_RS05475.
- 7-methyl-3-oxo-octanoyl-ACP + H+ + NADPH <-> 7-methyl-3-hydroxy-octanoyl-ACP + NADP+ in the cytosol. 7-methyl-3-oxo-octanoyl-ACPNADP+ oxidoreductase (EC 1.1.1.100), encoded by IGA_RS09395 or IGA_RS01795 or IGA_RS21425 or IGA_RS23125 or IGA_RS17620 or IGA_RS12575 or IGA_RS00235 or IGA_RS20590.
- 7-methyl-3-hydroxy-octanoyl-ACP -> 7-methyl-trans-oct-2-enoyl-ACP + H2O in the cytosol. 7-methyl-3-hydroxy-octanoyl-ACP hydro-lyase (EC 4.2.1.59), no gene assigned.
- 7-methyl-trans-oct-2-enoyl-ACP + H+ + NADH -> 7-methyl-octanoyl-ACP + NAD+ in the cytosol. 7-methyl-trans-oct-2-enoyl-ACPNAD+ oxidoreductase (A-specific) (EC 1.3.1.9), encoded by IGA_RS05270.
- 7-methyl-octanoyl-ACP + H+ + Malonyl-[acyl-carrier protein] -> 9-methyl-3-oxo-decanoyl-ACP + acyl carrier protein + CO2 in the cytosol. 7-methyl-octanoyl-ACPmalonyl-[acyl-carrier-protein] C-acyltransferase (decarboxylating) (EC 2.3.1.41), encoded by IGA_RS05475 and (IGA_RS01955 or IGA_RS05480).
- 9-methyl-3-oxo-decanoyl-ACP + H+ + NADPH <-> 9-methyl-3-hydroxy-decanoyl-ACP + NADP+ in the cytosol. 9-methyl-3-oxo-decanoyl-ACPNADP+ oxidoreductase (EC 1.1.1.100), encoded by IGA_RS09395 or IGA_RS01795 or IGA_RS12575 or IGA_RS00235 or IGA_RS21425 or IGA_RS23125 or IGA_RS17620 or IGA_RS20590.
- 9-methyl-3-hydroxy-decanoyl-ACP -> 9-methyl-trans-dec-2-enoyl-ACP + H2O in the cytosol. 9-methyl-3-hydroxy-decanoyl-ACP hydro-lyase (EC 4.2.1.59), no gene assigned.
- 9-methyl-trans-dec-2-enoyl-ACP + H+ + NADH -> 9-methyl-decanoyl-ACP + NAD+ in the cytosol. 9-methyl-trans-dec-2-enoyl-ACPNAD+ oxidoreductase (A-specific) (EC 1.3.1.9), encoded by IGA_RS05270.
- 9-methyl-decanoyl-ACP + H+ + Malonyl-[acyl-carrier protein] -> 11-methyl-3-oxo-dodecanoyl-ACP + acyl carrier protein + CO2 in the cytosol. 9-methyl-decanoyl-ACPmalonyl-[acyl-carrier-protein] C-acyltransferase (decarboxylating) (EC 2.3.1.41), encoded by (IGA_RS01955 or IGA_RS05480) and IGA_RS05475.
- 11-methyl-3-oxo-dodecanoyl-ACP + H+ + NADPH <-> 11-methyl-3-hydroxy-dodecanoyl-ACP + NADP+ in the cytosol. 11-methyl-3-oxo-dodecanoyl-ACPNADP+ oxidoreductase (EC 1.1.1.100), encoded by IGA_RS21425 or IGA_RS17620 or IGA_RS23125 or IGA_RS00235 or IGA_RS12575 or IGA_RS20590 or IGA_RS01795 or IGA_RS09395.
- 11-methyl-3-hydroxy-dodecanoyl-ACP -> 11-methyl-trans-dodec-2-enoyl-ACP + H2O in the cytosol. 11-methyl-3-hydroxy-dodecanoyl-ACP hydro-lyase (EC 4.2.1.59), no gene assigned.
- 11-methyl-trans-dodec-2-enoyl-ACP + H+ + NADH -> 11-methyl-dodecanoyl-ACP + NAD+ in the cytosol. 11-methyl-trans-dodec-2-enoyl-ACPNAD+ oxidoreductase (A-specific) (EC 1.3.1.9), encoded by IGA_RS05270.
- 11-methyl-dodecanoyl-ACP + H+ + Malonyl-[acyl-carrier protein] -> 13-methyl-3-oxo-tetra-decanoyl-ACP + acyl carrier protein + CO2 in the cytosol. 11-methyl-dodecanoyl-ACPmalonyl-[acyl-carrier-protein] C-acyltransferase (decarboxylating) (EC 2.3.1.41), encoded by IGA_RS05475 and (IGA_RS05480 or IGA_RS01955).
- 13-methyl-3-oxo-tetra-decanoyl-ACP + H+ + NADPH <-> 13-methyl-3-hydroxy-tetra-decanoyl-ACP + NADP+ in the cytosol. 13-methyl-3-oxo-tetra-decanoyl-ACPNADP+ oxidoreductase (EC 1.1.1.100), encoded by IGA_RS00235 or IGA_RS12575 or IGA_RS17620 or IGA_RS23125 or IGA_RS21425 or IGA_RS20590 or IGA_RS09395 or IGA_RS01795.
- 13-methyl-3-hydroxy-tetra-decanoyl-ACP -> 13-methyl-trans-tetra-dec-2-enoyl-ACP + H2O in the cytosol. 13-methyl-3-hydroxy-tetra-decanoyl-ACP hydro-lyase (EC 4.2.1.59), no gene assigned.
- 13-methyl-trans-tetra-dec-2-enoyl-ACP + H+ + NADH -> 13-methyl-tetra-decanoyl-ACP + NAD+ in the cytosol. 13-methyl-trans-tetra-dec-2-enoyl-ACPNAD+ oxidoreductase (A-specific) (EC 1.3.1.9), encoded by IGA_RS05270.
- 13-methyl-tetra-decanoyl-ACP + H+ + Malonyl-[acyl-carrier protein] -> 15-methyl-3-oxo-hexa-decanoyl-ACP + acyl carrier protein + CO2 in the cytosol. 13-methyl-tetra-decanoyl-ACPmalonyl-[acyl-carrier-protein] C-acyltransferase (decarboxylating) (EC 2.3.1.41), encoded by (IGA_RS01955 or IGA_RS05480) and IGA_RS05475.
- 15-methyl-3-oxo-hexa-decanoyl-ACP + H+ + NADPH <-> 15-methyl-3-hydroxy-hexa-decanoyl-ACP + NADP+ in the cytosol. 15-methyl-3-oxo-hexa-decanoyl-ACPNADP+ oxidoreductase (EC 1.1.1.100), encoded by IGA_RS01795 or IGA_RS09395 or IGA_RS20590 or IGA_RS21425 or IGA_RS17620 or IGA_RS23125 or IGA_RS12575 or IGA_RS00235.
- 15-methyl-3-hydroxy-hexa-decanoyl-ACP -> 15-methyl-trans-hexa-dec-2-enoyl-ACP + H2O in the cytosol. 15-methyl-3-hydroxy-hexa-decanoyl-ACP hydro-lyase (EC 4.2.1.59), no gene assigned.
- 15-methyl-trans-hexa-dec-2-enoyl-ACP + H+ + NADH -> 15-methyl-hexa-decanoyl-ACP + NAD+ in the cytosol. 15-methyl-trans-hexa-dec-2-enoyl-ACPNAD+ oxidoreductase (A-specific) (EC 1.3.1.9), encoded by IGA_RS05270.
- 2-methylbutanoyl-ACP,2-methylbutyryl-ACP + H+ + Malonyl-[acyl-carrier protein] -> 4-methyl-3-oxo-hexanoyl-ACP + acyl carrier protein + CO2 in the cytosol. 4-methyl-3-oxo-hexanoyl-ACPmalonyl-[acyl-carrier-protein] C-acyltransferase (decarboxylating) (EC 2.3.1.41), encoded by (IGA_RS05480 or IGA_RS01955) and IGA_RS05475.
- 4-methyl-3-oxo-hexanoyl-ACP + H+ + NADPH <-> 4-methyl-3-hydroxy-hexanoyl-ACP + NADP+ in the cytosol. 4-methyl-3-oxo-hexanoyl-ACPNADP+ oxidoreductase (EC 1.1.1.100), encoded by IGA_RS21425 or IGA_RS23125 or IGA_RS17620 or IGA_RS00235 or IGA_RS12575 or IGA_RS20590 or IGA_RS09395 or IGA_RS01795.
- 4-methyl-3-hydroxy-hexanoyl-ACP -> 4-methyl-trans-hex-2-enoyl-ACP + H2O in the cytosol. 4-methyl-3-hydroxy-hexanoyl-ACP hydro-lyase (EC 4.2.1.59), no gene assigned.
- 4-methyl-trans-hex-2-enoyl-ACP + H+ + NADH -> 4-methyl-hexanoyl-ACP + NAD+ in the cytosol. 4-methyl-trans-hex-2-enoyl-ACPNAD+ oxidoreductase (A-specific) (EC 1.3.1.9), encoded by IGA_RS05270.
- 4-methyl-hexanoyl-ACP + H+ + Malonyl-[acyl-carrier protein] -> 6-methyl-3-oxo-octanoyl-ACP + acyl carrier protein + CO2 in the cytosol. 4-methyl-hexanoyl-ACPmalonyl-[acyl-carrier-protein] C-acyltransferase (decarboxylating) (EC 2.3.1.41), encoded by (IGA_RS05480 or IGA_RS01955) and IGA_RS05475.
- 6-methyl-3-oxo-octanoyl-ACP + H+ + NADPH <-> 6-methyl-3-hydroxy-octanoyl-ACP + NADP+ in the cytosol. 6-methyl-3-oxo-octanoyl-ACPNADP+ oxidoreductase (EC 1.1.1.100), encoded by IGA_RS01795 or IGA_RS09395 or IGA_RS23125 or IGA_RS17620 or IGA_RS21425 or IGA_RS00235 or IGA_RS12575 or IGA_RS20590.
- 6-methyl-3-hydroxy-octanoyl-ACP -> 6-methyl-trans-oct-2-enoyl-ACP + H2O in the cytosol. 6-methyl-3-hydroxy-octanoyl-ACP hydro-lyase (EC 4.2.1.59), no gene assigned.
- 6-methyl-trans-oct-2-enoyl-ACP + H+ + NADH -> 6-methyl-octanoyl-ACP + NAD+ in the cytosol. 6-methyl-trans-oct-2-enoyl-ACPNAD+ oxidoreductase (A-specific) (EC 1.3.1.9), encoded by IGA_RS05270.
- 6-methyl-octanoyl-ACP + H+ + Malonyl-[acyl-carrier protein] -> 8-methyl-3-oxo-decanoyl-ACP + acyl carrier protein + CO2 in the cytosol. 6-methyl-octanoyl-ACPmalonyl-[acyl-carrier-protein] C-acyltransferase (decarboxylating) (EC 2.3.1.41), encoded by (IGA_RS01955 or IGA_RS05480) and IGA_RS05475.
- 8-methyl-3-oxo-decanoyl-ACP + H+ + NADPH <-> 8-methyl-3-hydroxy-decanoyl-ACP + NADP+ in the cytosol. 8-methyl-3-oxo-decanoyl-ACPNADP+ oxidoreductase (EC 1.1.1.100), encoded by IGA_RS20590 or IGA_RS00235 or IGA_RS12575 or IGA_RS21425 or IGA_RS23125 or IGA_RS17620 or IGA_RS01795 or IGA_RS09395.
- 8-methyl-3-hydroxy-decanoyl-ACP -> 8-methyl-trans-dec-2-enoyl-ACP + H2O in the cytosol. 8-methyl-3-hydroxy-decanoyl-ACP hydro-lyase (EC 4.2.1.59), no gene assigned.
- 8-methyl-trans-dec-2-enoyl-ACP + H+ + NADH -> 8-methyl-decanoyl-ACP + NAD+ in the cytosol. 8-methyl-trans-dec-2-enoyl-ACPNAD+ oxidoreductase (A-specific) (EC 1.3.1.9), encoded by IGA_RS05270.
- 8-methyl-decanoyl-ACP + H+ + Malonyl-[acyl-carrier protein] -> 10-methyl-3-oxo-dodecanoyl-ACP + acyl carrier protein + CO2 in the cytosol. 8-methyl-decanoyl-ACPmalonyl-[acyl-carrier-protein] C-acyltransferase (decarboxylating) (EC 2.3.1.41), encoded by (IGA_RS05480 or IGA_RS01955) and IGA_RS05475.
- 10-methyl-3-oxo-dodecanoyl-ACP + H+ + NADPH <-> 10-methyl-3-hydroxy-dodecanoyl-ACP + NADP+ in the cytosol. 10-methyl-3-oxo-dodecanoyl-ACPNADP+ oxidoreductase (EC 1.1.1.100), encoded by IGA_RS20590 or IGA_RS23125 or IGA_RS17620 or IGA_RS21425 or IGA_RS00235 or IGA_RS12575 or IGA_RS01795 or IGA_RS09395.
- 10-methyl-3-hydroxy-dodecanoyl-ACP -> 10-methyl-trans-dodec-2-enoyl-ACP + H2O in the cytosol. 10-methyl-3-hydroxy-dodecanoyl-ACP hydro-lyase (EC 4.2.1.59), no gene assigned.
- 10-methyl-trans-dodec-2-enoyl-ACP + H+ + NADH -> 10-methyl-dodecanoyl-ACP + NAD+ in the cytosol. 10-methyl-trans-dodec-2-enoyl-ACPNAD+ oxidoreductase (A-specific) (EC 1.3.1.9), encoded by IGA_RS05270.
- 10-methyl-dodecanoyl-ACP + H+ + Malonyl-[acyl-carrier protein] -> 12-methyl-3-oxo-tetra-decanoyl-ACP + acyl carrier protein + CO2 in the cytosol. 10-methyl-dodecanoyl-ACPmalonyl-[acyl-carrier-protein] C-acyltransferase (decarboxylating) (EC 2.3.1.41), encoded by IGA_RS05475 and (IGA_RS01955 or IGA_RS05480).
- 12-methyl-3-oxo-tetra-decanoyl-ACP + H+ + NADPH <-> 12-methyl-3-hydroxy-tetra-decanoyl-ACP + NADP+ in the cytosol. 12-methyl-3-oxo-tetra-decanoyl-ACPNADP+ oxidoreductase (EC 1.1.1.100), encoded by IGA_RS12575 or IGA_RS00235 or IGA_RS17620 or IGA_RS23125 or IGA_RS21425 or IGA_RS20590 or IGA_RS01795 or IGA_RS09395.
- 12-methyl-3-hydroxy-tetra-decanoyl-ACP -> 12-methyl-trans-tetra-dec-2-enoyl-ACP + H2O in the cytosol. 12-methyl-3-hydroxy-tetra-decanoyl-ACP hydro-lyase (EC 4.2.1.59), no gene assigned.
- 12-methyl-trans-tetra-dec-2-enoyl-ACP + H+ + NADH -> 12-methyl-tetra-decanoyl-ACP + NAD+ in the cytosol. 12-methyl-trans-tetra-dec-2-enoyl-ACPNAD+ oxidoreductase (A-specific) (EC 1.3.1.9), encoded by IGA_RS05270.
- 12-methyl-tetra-decanoyl-ACP + H+ + Malonyl-[acyl-carrier protein] -> 14-methyl-3-oxo-hexa-decanoyl-ACP + acyl carrier protein + CO2 in the cytosol. 12-methyl-tetra-decanoyl-ACPmalonyl-[acyl-carrier-protein] C-acyltransferase (decarboxylating) (EC 2.3.1.41), encoded by IGA_RS05475 and (IGA_RS01955 or IGA_RS05480).
- 14-methyl-3-oxo-hexa-decanoyl-ACP + H+ + NADPH <-> 14-methyl-3-hydroxy-hexa-decanoyl-ACP + NADP+ in the cytosol. 14-methyl-3-oxo-hexa-decanoyl-ACPNADP+ oxidoreductase (EC 1.1.1.100), encoded by IGA_RS09395 or IGA_RS01795 or IGA_RS21425 or IGA_RS23125 or IGA_RS17620 or IGA_RS12575 or IGA_RS00235 or IGA_RS20590.
- 14-methyl-3-hydroxy-hexa-decanoyl-ACP -> 14-methyl-trans-hexa-dec-2-enoyl-ACP + H2O in the cytosol. 14-methyl-3-hydroxy-hexa-decanoyl-ACP hydro-lyase (EC 4.2.1.59), no gene assigned.
- 14-methyl-trans-hexa-dec-2-enoyl-ACP + H+ + NADH -> 14-methyl-hexa-decanoyl-ACP + NAD+ in the cytosol. 14-methyl-trans-hexa-dec-2-enoyl-ACPNAD+ oxidoreductase (A-specific) (EC 1.3.1.9), encoded by IGA_RS05270.
- 10-methyl-trans-undec-2-enoyl-ACP + H+ + NADH -> 10-methyl-undecanoyl-ACP + NAD+ in the cytosol. 10-methyl-trans-undec-2-enoyl-ACPNAD+ oxidoreductase (A-specific) (EC 1.3.1.9), encoded by IGA_RS05270.
- 10-methyl-undecanoyl-ACP + H+ + Malonyl-[acyl-carrier protein] -> 12-methyl-3-oxo-tridecanoyl-ACP + acyl carrier protein + CO2 in the cytosol. 10-methyl-undecanoyl-ACPmalonyl-[acyl-carrier-protein] C-acyltransferase (decarboxylating) (EC 2.3.1.41), encoded by (IGA_RS01955 or IGA_RS05480) and IGA_RS05475.
- 12-methyl-3-oxo-tridecanoyl-ACP + H+ + NADPH <-> 12-methyl-3-hydroxy-tridecanoyl-ACP + NADP+ in the cytosol. 12-methyl-3-oxo-tridecanoyl-ACPNADP+ oxidoreductase (EC 1.1.1.100), encoded by IGA_RS20590 or IGA_RS21425 or IGA_RS23125 or IGA_RS17620 or IGA_RS12575 or IGA_RS00235 or IGA_RS09395 or IGA_RS01795.
- 12-methyl-trans-tridec-2-enoyl-ACP + H+ + NADH -> 12-methyl-tridecanoyl-ACP + NAD+ in the cytosol. 12-methyl-trans-tridec-2-enoyl-ACPNAD+ oxidoreductase (A-specific) (EC 1.3.1.9), encoded by IGA_RS05270.
- 12-methyl-tridecanoyl-ACP + H+ + Malonyl-[acyl-carrier protein] -> 14-methyl-3-oxo-pentadecanoyl-ACP + acyl carrier protein + CO2 in the cytosol. 12-methyl-tridecanoyl-ACPmalonyl-[acyl-carrier-protein] C-acyltransferase (decarboxylating) (EC 2.3.1.41), encoded by IGA_RS05475 and (IGA_RS05480 or IGA_RS01955).
- 14-methyl-3-oxo-pentadecanoyl-ACP + H+ + NADPH <-> 14-methyl-3-hydroxy-pentadecanoyl-ACP + NADP+ in the cytosol. 14-methyl-3-oxo-pentadecanoyl-ACPNADP+ oxidoreductase (EC 1.1.1.100), encoded by IGA_RS09395 or IGA_RS01795 or IGA_RS21425 or IGA_RS17620 or IGA_RS23125 or IGA_RS00235 or IGA_RS12575 or IGA_RS20590.
- 14-methyl-trans-pentadec-2-enoyl-ACP + H+ + NADH -> 14-methyl-pentadecanoyl-ACP + NAD+ in the cytosol. 14-methyl-trans-pentadec-2-enoyl-ACPNAD+ oxidoreductase (A-specific) (EC 1.3.1.9), encoded by IGA_RS05270.
- 4-methyl-trans-pent-2-enoyl-ACP + H+ + NADH -> 4-methyl-pentanoyl-ACP + NAD+ in the cytosol. 4-methyl-trans-pent-2-enoyl-ACPNAD+ oxidoreductase (A-specific) (EC 1.3.1.9), encoded by IGA_RS05270.
- 4-methyl-pentanoyl-ACP + H+ + Malonyl-[acyl-carrier protein] -> 6-methyl-3-oxo-heptanoyl-ACP + acyl carrier protein + CO2 in the cytosol. 4-methyl-pentanoyl-ACPmalonyl-[acyl-carrier-protein] C-acyltransferase (decarboxylating) (EC 2.3.1.41), encoded by IGA_RS05475 and (IGA_RS05480 or IGA_RS01955).
- 6-methyl-3-oxo-heptanoyl-ACP + H+ + NADPH <-> 6-methyl-3-hydroxy-heptanoyl-ACP + NADP+ in the cytosol. 6-methyl-3-oxo-heptanoyl-ACPNADP+ oxidoreductase (EC 1.1.1.100), encoded by IGA_RS09395 or IGA_RS01795 or IGA_RS00235 or IGA_RS12575 or IGA_RS21425 or IGA_RS23125 or IGA_RS17620 or IGA_RS20590.
- 6-methyl-trans-hept-2-enoyl-ACP + H+ + NADH -> 6-methyl-heptanoyl-ACP + NAD+ in the cytosol. 6-methyl-trans-hept-2-enoyl-ACPNAD+ oxidoreductase (A-specific) (EC 1.3.1.9), encoded by IGA_RS05270.
- 6-methyl-heptanoyl-ACP + H+ + Malonyl-[acyl-carrier protein] -> 8-methyl-3-oxo-nonanoyl-ACP + acyl carrier protein + CO2 in the cytosol. 6-methyl-heptanoyl-ACPmalonyl-[acyl-carrier-protein] C-acyltransferase (decarboxylating) (EC 2.3.1.41), encoded by IGA_RS05475 and (IGA_RS01955 or IGA_RS05480).
- 8-methyl-3-oxo-nonanoyl-ACP + H+ + NADPH <-> 8-methyl-3-hydroxy-nonanoyl-ACP + NADP+ in the cytosol. 8-methyl-3-oxo-nonanoyl-ACPNADP+ oxidoreductase (EC 1.1.1.100), encoded by IGA_RS01795 or IGA_RS09395 or IGA_RS17620 or IGA_RS23125 or IGA_RS21425 or IGA_RS12575 or IGA_RS00235 or IGA_RS20590.
- 8-methyl-trans-non-2-enoyl-ACP + H+ + NADH -> 8-methyl-nonanoyl-ACP + NAD+ in the cytosol. 8-methyl-trans-non-2-enoyl-ACPNAD+ oxidoreductase (A-specific) (EC 1.3.1.9), encoded by IGA_RS05270.
- 8-methyl-nonanoyl-ACP + H+ + Malonyl-[acyl-carrier protein] -> 10-methyl-3-oxo-undecanoyl-ACP + acyl carrier protein + CO2 in the cytosol. 8-methyl-nonanoyl-ACPmalonyl-[acyl-carrier-protein] C-acyltransferase (decarboxylating) (EC 2.3.1.41), encoded by (IGA_RS05480 or IGA_RS01955) and IGA_RS05475.
- 10-methyl-3-oxo-undecanoyl-ACP + H+ + NADPH <-> 10-methyl-3-hydroxy-undecanoyl-ACP + NADP+ in the cytosol. 10-methyl-3-oxo-undecanoyl-ACPNADP+ oxidoreductase (EC 1.1.1.100), encoded by IGA_RS09395 or IGA_RS01795 or IGA_RS12575 or IGA_RS00235 or IGA_RS21425 or IGA_RS23125 or IGA_RS17620 or IGA_RS20590.
- 2-Methylprop-2-enoyl-CoA + H2O -> (S)-3-Hydroxyisobutyryl-CoA in the cytosol. 3-hydroxyacyl-CoA dehydratase (3-hydroxyisobutyryl-CoA) (EC 4.2.1.17), encoded by WP_002010905.1 or WP_002033079.1 or WP_002015489.1 or WP_002064880.1 or WP_002015250.1 or WP_002138524.1 or IGA_RS18100.
- (R)-3-hydroxybutanoyl-CoA(4-) <-> crotonoyl-CoA(4-) + H2O in the cytosol. 3-hydroxyacyl-CoA ((R)-3-hydroxybutanoyl-CoA) (EC 4.2.1.55), encoded by IGA_RS04850 or IGA_RS06720 or WP_002065524.1 or WP_001067911.1.
- (S)-3-hydroxybutanoyl-CoA(4-) <-> crotonoyl-CoA(4-) + H2O in the cytosol. 3-hydroxyacyl-CoA dehydratase (3-hydroxybutanoyl-CoA) (EC 4.2.1.17), encoded by WP_002015250.1 or WP_002064880.1 or WP_002015489.1 or WP_002010905.1 or WP_002033079.1 or IGA_RS18100 or WP_002138524.1.
- 2-methylcrotonoyl-CoA(4-) + H2O <-> (2S,3S)-3-hydroxy-2-methylbutanoyl-CoA(4-) in the cytosol. 2-Methylprop-2-enoyl-CoA (2-Methylbut-2-enoyl-CoA) (EC 4.2.1.17), encoded by (WP_002033079.1 or WP_002010905.1 or WP_002015489.1 or WP_002064880.1 or WP_002015250.1 or WP_002138524.1 or IGA_RS18100) or IGA_RS25820.
- (2S,3S)-3-hydroxy-2-methylbutanoyl-CoA(4-) + NAD+ <-> 2-methylacetoacetyl-CoA(4-) + H+ + NADH in the cytosol. 3-hydroxyacyl-CoA dehydrogenase (2-Methylacetoacetyl-CoA) (EC 1.1.1.35), encoded by ((IGA_RS25820 or WP_002067994.1) and IGA_RS25820) or (WP_002067994.1 or IGA_RS25820).
- ATP + CoA + tetradecanoate (n-C14:0) -> AMP + Diphosphate + Tetradecanoyl-CoA (n-C14:0CoA) in the cytosol. Fatty-Acid- Coenzyme A Ligase (Tetradecanoate) (EC 6.2.1.3), encoded by IGA_RS27325 or WP_002064160.1 or IGA_RS22850 or IGA_RS21920 or IGA_RS18090 or IGA_RS05860 or WP_016096050.1 or IGA_RS26785 or IGA_RS26710 or IGA_RS06790 or IGA_RS01965 or WP_016096689.1.
- ATP + CoA + Hexadecanoate (n-C16:0) -> AMP + Palmitoyl-CoA (n-C16:0CoA) + Diphosphate in the cytosol. C160 Fatty Acid Activation (EC 6.2.1.3), encoded by (IGA_RS01965 or WP_016096689.1 or IGA_RS05860 or WP_016096050.1 or IGA_RS26785 or IGA_RS18090 or IGA_RS06790 or IGA_RS26710 or IGA_RS22850 or WP_002064160.1 or IGA_RS21920 or IGA_RS27325) or IGA_RS12220.
- ATP + CoA + Hexadecenoate (n-C16:1) <-> AMP + Hexadecenoyl-CoA (n-C16:1CoA) + Diphosphate in the cytosol. Fatty-Acid- Coenzyme A Ligase (Hexadecenoate), encoded by IGA_RS18090 or WP_016096050.1 or IGA_RS05860 or IGA_RS26785 or IGA_RS06790 or IGA_RS26710 or IGA_RS01965 or WP_016096689.1 or IGA_RS27325 or IGA_RS21920 or WP_002064160.1 or IGA_RS22850.
- ATP + CoA + octadecanoate (n-C18:0) -> AMP + Diphosphate + Stearoyl-CoA (n-C18:0CoA) in the cytosol. C180 Fatty Acid Activation (EC 6.2.1.3), encoded by WP_002064160.1 or IGA_RS22850 or IGA_RS21920 or IGA_RS27325 or IGA_RS01965 or WP_016096689.1 or IGA_RS18090 or WP_016096050.1 or IGA_RS05860 or IGA_RS26785 or IGA_RS26710 or IGA_RS06790.
- ATP + CoA + octadecenoate (n-C18:1) -> AMP + Octadecenoyl-CoA (n-C18:1CoA) + Diphosphate in the cytosol. C181 Fatty Acid Activation (EC 6.2.1.3), encoded by IGA_RS27325 or WP_002064160.1 or IGA_RS22850 or IGA_RS21920 or IGA_RS18090 or WP_016096050.1 or IGA_RS05860 or IGA_RS26785 or IGA_RS26710 or IGA_RS06790 or IGA_RS01965 or WP_016096689.1.
- ATP + CoA + Fatty acid (Anteiso-C15:0) <-> fa4coa,Anteiso-C15:0 CoA Anteisopentadecanoyl-CoA + AMP + Diphosphate in the cytosol. fatty-acid--CoA ligase (ANTEISO15) (EC 6.2.1.3), encoded by IGA_RS27325 or IGA_RS21920 or WP_002064160.1 or IGA_RS22850 or IGA_RS26710 or IGA_RS06790 or IGA_RS18090 or IGA_RS26785 or WP_016096050.1 or IGA_RS05860 or WP_016096689.1 or IGA_RS01965.
- ATP + CoA + Fatty acid (Anteiso-C17:0) <-> fa12coa,Anteiso-C17:0 CoA Anteisoheptadecanoyl-CoA + AMP + Diphosphate in the cytosol. fatty-acid--CoA ligase (ANTEISO17) (EC 6.2.1.3), encoded by IGA_RS27325 or WP_002064160.1 or IGA_RS22850 or IGA_RS21920 or IGA_RS26710 or IGA_RS06790 or IGA_RS18090 or IGA_RS05860 or WP_016096050.1 or IGA_RS26785 or WP_016096689.1 or IGA_RS01965.
- ATP + CoA + Fatty acid (Iso-C14:0) <-> AMP + fa1coa,Iso-C14:0 CoA Isotetradecanoyl-CoA + Diphosphate in the cytosol. fatty-acid--CoA ligase (ISO14) (EC 6.2.1.3), encoded by IGA_RS06790 or IGA_RS26710 or IGA_RS18090 or IGA_RS05860 or WP_016096050.1 or IGA_RS26785 or WP_016096689.1 or IGA_RS01965 or IGA_RS27325 or IGA_RS22850 or WP_002064160.1 or IGA_RS21920.
- ATP + CoA + Fatty acid (Iso-C15:0) <-> AMP + fa3coa,Iso-C15:0 CoA Isopentadecanoyl-CoA + Diphosphate in the cytosol. fatty-acid--CoA ligase (ISO15) (EC 6.2.1.3), encoded by WP_002064160.1 or IGA_RS22850 or IGA_RS21920 or IGA_RS27325 or IGA_RS01965 or WP_016096689.1 or IGA_RS26785 or WP_016096050.1 or IGA_RS05860 or IGA_RS18090 or IGA_RS26710 or IGA_RS06790.
- ATP + CoA + Fatty acid (iso-C16:0) <-> AMP + fa6coa,Iso-C16:0 CoA Isohexadecanoyl-CoA + Diphosphate in the cytosol. fatty-acid--CoA ligase (ISO16) (EC 6.2.1.3), encoded by WP_016096689.1 or IGA_RS01965 or IGA_RS26710 or IGA_RS06790 or WP_016096050.1 or IGA_RS05860 or IGA_RS26785 or IGA_RS18090 or WP_002064160.1 or IGA_RS22850 or IGA_RS21920 or IGA_RS27325.
- ATP + CoA + Fatty acid (Iso-C17:0) <-> AMP + fa11coa, Iso-C17:0 CoA Isoheptadecanoyl-CoA + Diphosphate in the cytosol. fatty-acid--CoA ligase (ISO17) (EC 6.2.1.3), encoded by IGA_RS21920 or WP_002064160.1 or IGA_RS22850 or IGA_RS27325 or WP_016096689.1 or IGA_RS01965 or IGA_RS06790 or IGA_RS26710 or WP_016096050.1 or IGA_RS05860 or IGA_RS26785 or IGA_RS18090.
- Acetoacetyl-CoA + H+ + NADH <-> (S)-3-hydroxybutanoyl-CoA(4-) + NAD+ in the cytosol. 3-hydroxyacyl-CoA dehydrogenase (acetoacetyl-CoA) (EC 1.1.1.35), encoded by ((WP_002067994.1 or IGA_RS25820) and IGA_RS25820) or (WP_002067994.1 or IGA_RS25820).
- 3-Oxohexanoyl-CoA + H+ + NADH <-> (S)-3-Hydroxyhexanoyl-CoA + NAD+ in the cytosol. 3-hydroxyacyl-CoA dehydrogenase (3-oxohexanoyl-CoA) (EC 1.1.1.35), encoded by ((WP_002067994.1 or IGA_RS25820) and IGA_RS25820) or (IGA_RS25820 or WP_002067994.1).
- 3-Oxooctanoyl-CoA + H+ + NADH <-> (S)-3-Hydroxyoctanoyl-CoA + NAD+ in the cytosol. 3-hydroxyacyl-CoA dehydrogenase (3-oxooctanoyl-CoA) (EC 1.1.1.35), encoded by (IGA_RS25820 and (WP_002067994.1 or IGA_RS25820)) or (WP_002067994.1 or IGA_RS25820).
- (S)-3-Hydroxyoctanoyl-CoA <-> H2O + trans-Oct-2-enoyl-CoA in the cytosol. 3-hydroxyacyl-CoA dehydratase (3-hydroxyoctanoyl-CoA) (EC 4.2.1.17), encoded by WP_002138524.1 or IGA_RS18100 or WP_002033079.1 or WP_002010905.1 or WP_002015489.1 or WP_002064880.1 or WP_002015250.1.
- 3-Oxodecanoyl-CoA + H+ + NADH <-> (S)-3-Hydroxydecanoyl-CoA + NAD+ in the cytosol. 3-hydroxyacyl-CoA dehydrogenase (3-oxodecanoyl-CoA) (EC 1.1.1.35), encoded by (IGA_RS25820 and (WP_002067994.1 or IGA_RS25820)) or (WP_002067994.1 or IGA_RS25820).
- (S)-3-Hydroxydecanoyl-CoA <-> trans-Dec-2-enoyl-CoA + H2O in the cytosol. 3-hydroxyacyl-CoA dehydratase (3-hydroxydecanoyl-CoA) (EC 4.2.1.17), encoded by WP_002138524.1 or IGA_RS18100 or WP_002015250.1 or WP_002064880.1 or WP_002015489.1 or WP_002033079.1 or WP_002010905.1.
- 3-Oxododecanoyl-CoA + H+ + NADH <-> (S)-3-Hydroxydodecanoyl-CoA + NAD+ in the cytosol. 3-hydroxyacyl-CoA dehydrogenase (3-oxododecanoyl-CoA) (EC 1.1.1.35), encoded by (IGA_RS25820 and (WP_002067994.1 or IGA_RS25820)) or (IGA_RS25820 or WP_002067994.1).
- (S)-3-Hydroxydodecanoyl-CoA <-> trans-Dodec-2-enoyl-CoA + H2O in the cytosol. 3-hydroxyacyl-CoA dehydratase (3-hydroxydodecanoyl-CoA) (EC 4.2.1.17), encoded by WP_002138524.1 or IGA_RS18100 or WP_002033079.1 or WP_002010905.1 or WP_002015489.1 or WP_002064880.1 or WP_002015250.1.
- 3-Oxotetradecanoyl-CoA + H+ + NADH <-> (S)-3-Hydroxytetradecanoyl-CoA + NAD+ in the cytosol. 3-hydroxyacyl-CoA dehydrogenase (3-oxotetradecanoyl-CoA) (EC 1.1.1.35), encoded by (IGA_RS25820 and (WP_002067994.1 or IGA_RS25820)) or (WP_002067994.1 or IGA_RS25820).
- (S)-3-Hydroxytetradecanoyl-CoA <-> H2O + trans-Tetradec-2-enoyl-CoA in the cytosol. 3-hydroxyacyl-CoA dehydratase (3-hydroxytetradecanoyl-CoA) (EC 4.2.1.17), encoded by WP_002015250.1 or WP_002064880.1 or WP_002015489.1 or WP_002010905.1 or WP_002033079.1 or IGA_RS18100 or WP_002138524.1.
- 3-oxopalmitoyl-CoA(4-) + H+ + NADH <-> (S)-3-Hydroxyhexadecanoyl-CoA + NAD+ in the cytosol. 3-hydroxyacyl-CoA dehydrogenase (3-oxohexadecanoyl-CoA) (EC 1.1.1.35), encoded by ((IGA_RS25820 or WP_002067994.1) and IGA_RS25820) or (IGA_RS25820 or WP_002067994.1).
- (S)-3-Hydroxyhexadecanoyl-CoA <-> H2O + trans-Hexadec-2-enoyl-CoA in the cytosol. 3-hydroxyacyl-CoA dehydratase (3-hydroxyhexadecanoyl-CoA) (EC 4.2.1.17), encoded by IGA_RS18100 or WP_002138524.1 or WP_002015489.1 or WP_002010905.1 or WP_002033079.1 or WP_002015250.1 or WP_002064880.1.
- (3S)-3-Hydroxyadipyl-CoA + NAD+ -> H+ + NADH + 3-Oxoadipyl-CoA in the cytosol. 3-hydroxyadipyl-CoA dehydrogenase (NADH) (EC 1.1.1.35), encoded by (IGA_RS25820 and (IGA_RS25820 or WP_002067994.1)) or (WP_002067994.1 or IGA_RS25820).
- Acetyl-ACP + H+ + Malonyl-[acyl-carrier protein] -> acyl carrier protein + Acetoacetyl-ACP + CO2 in the cytosol. beta-ketoacyl-ACP synthase (EC 2.3.1.41), encoded by (IGA_RS05480 or IGA_RS01955) and IGA_RS05475.
- Acetoacetyl-ACP + H+ + NADPH <-> (3R)-3-Hydroxyacyl-[acyl-carrier protein] + NADP+ in the cytosol. 3-oxoacyl-[acyl-carrier-protein] reductase (n-C4:0) (EC 1.1.1.100), encoded by IGA_RS17620 or IGA_RS23125 or IGA_RS21425 or IGA_RS12575 or IGA_RS00235 or IGA_RS20590 or IGA_RS09395 or IGA_RS01795.
- (3R)-3-Hydroxyacyl-[acyl-carrier protein] -> But-2-enoyl-[acyl-carrier protein] + H2O in the cytosol. 3-hydroxyacyl-[acyl-carrier-protein] dehydratase (n-C4:0) (EC 4.2.1.59), no gene assigned.
- But-2-enoyl-[acyl-carrier protein] + H+ + NADH -> Butyryl-ACP (n-C4:0ACP) + NAD+ in the cytosol. enoyl-[acyl-carrier-protein] reductase (NADH) (n-C4:0) (EC 1.3.1.9), encoded by IGA_RS05270.
- Butyryl-ACP (n-C4:0ACP) + H+ + Malonyl-[acyl-carrier protein] -> 3-Oxohexanoyl-[acyl-carrier protein] + acyl carrier protein + CO2 in the cytosol. 3-oxoacyl-[acyl-carrier-protein] synthase (n-C6:0) (EC 2.3.1.41), encoded by (IGA_RS01955 or IGA_RS05480) and IGA_RS05475.
- 3-Oxohexanoyl-[acyl-carrier protein] + H+ + NADPH <-> (R)-3-Hydroxyhexanoyl-[acyl-carrier protein] + NADP+ in the cytosol. 3-oxoacyl-[acyl-carrier-protein] reductase (n-C6:0) (EC 1.1.1.100), encoded by IGA_RS12575 or IGA_RS00235 or IGA_RS21425 or IGA_RS23125 or IGA_RS17620 or IGA_RS20590 or IGA_RS01795 or IGA_RS09395.
- (R)-3-Hydroxyhexanoyl-[acyl-carrier protein] -> H2O + trans-Hex-2-enoyl-[acyl-carrier protein] in the cytosol. 3-hydroxyacyl-[acyl-carrier-protein] dehydratase (n-C6:0) (EC 4.2.1.59), no gene assigned.
- H+ + NADH + trans-Hex-2-enoyl-[acyl-carrier protein] -> Hexanoyl-ACP (n-C6:0ACP) + NAD+ in the cytosol. enoyl-[acyl-carrier-protein] reductase (NADH) (n-C6:0) (EC 1.3.1.9), encoded by IGA_RS05270.
- H+ + Hexanoyl-ACP (n-C6:0ACP) + Malonyl-[acyl-carrier protein] -> 3-Oxooctanoyl-[acyl-carrier protein] + acyl carrier protein + CO2 in the cytosol. 3-oxoacyl-[acyl-carrier-protein] synthase (n-C8:0) (EC 2.3.1.41), encoded by IGA_RS05475 and (IGA_RS05480 or IGA_RS01955).
- 3-Oxooctanoyl-[acyl-carrier protein] + H+ + NADPH <-> (R)-3-Hydroxyoctanoyl-[acyl-carrier protein] + NADP+ in the cytosol. 3-oxoacyl-[acyl-carrier-protein] reductase (n-C8:0) (EC 1.1.1.100), encoded by IGA_RS20590 or IGA_RS00235 or IGA_RS12575 or IGA_RS21425 or IGA_RS23125 or IGA_RS17620 or IGA_RS01795 or IGA_RS09395.
- (R)-3-Hydroxyoctanoyl-[acyl-carrier protein] -> H2O + trans-Oct-2-enoyl-[acyl-carrier protein] in the cytosol. 3-hydroxyacyl-[acyl-carrier-protein] dehydratase (n-C8:0) (EC 4.2.1.59), no gene assigned.
- H+ + NADH + trans-Oct-2-enoyl-[acyl-carrier protein] -> NAD+ + Octanoyl-ACP (n-C8:0ACP) in the cytosol. enoyl-[acyl-carrier-protein] reductase (NADH) (n-C8:0) (EC 1.3.1.9), encoded by IGA_RS05270.
- H+ + Malonyl-[acyl-carrier protein] + Octanoyl-ACP (n-C8:0ACP) -> 3-Oxodecanoyl-[acyl-carrier protein] + acyl carrier protein + CO2 in the cytosol. 3-oxoacyl-[acyl-carrier-protein] synthase (n-C10:0) (EC 2.3.1.41), encoded by (IGA_RS01955 or IGA_RS05480) and IGA_RS05475.
- 3-Oxodecanoyl-[acyl-carrier protein] + H+ + NADPH <-> (R)-3-Hydroxydecanoyl-[acyl-carrier protein] + NADP+ in the cytosol. 3-oxoacyl-[acyl-carrier-protein] reductase (n-C10:0) (EC 1.1.1.100), encoded by IGA_RS20590 or IGA_RS21425 or IGA_RS17620 or IGA_RS23125 or IGA_RS00235 or IGA_RS12575 or IGA_RS01795 or IGA_RS09395.
- (R)-3-Hydroxydecanoyl-[acyl-carrier protein] -> H2O + trans-Dec-2-enoyl-[acyl-carrier protein] in the cytosol. 3-hydroxyacyl-[acyl-carrier-protein] dehydratase (n-C10:0) (EC 4.2.1.59), no gene assigned.
- H+ + NADH + trans-Dec-2-enoyl-[acyl-carrier protein] -> Decanoyl-ACP (n-C10:0ACP) + NAD+ in the cytosol. enoyl-[acyl-carrier-protein] reductase (NADH) (n-C10:0) (EC 1.3.1.9), encoded by IGA_RS05270.
- Decanoyl-ACP (n-C10:0ACP) + H+ + Malonyl-[acyl-carrier protein] -> 3-Oxododecanoyl-[acyl-carrier protein] + acyl carrier protein + CO2 in the cytosol. 3-oxoacyl-[acyl-carrier-protein] synthase (n-C12:0) (EC 2.3.1.41), encoded by (IGA_RS01955 or IGA_RS05480) and IGA_RS05475.
- 3-Oxododecanoyl-[acyl-carrier protein] + H+ + NADPH <-> (R)-3-Hydroxydodecanoyl-[acyl-carrier protein] + NADP+ in the cytosol. 3-oxoacyl-[acyl-carrier-protein] reductase (n-C12:0) (EC 1.1.1.100), encoded by IGA_RS01795 or IGA_RS09395 or IGA_RS00235 or IGA_RS12575 or IGA_RS21425 or IGA_RS17620 or IGA_RS23125 or IGA_RS20590.
- (R)-3-Hydroxydodecanoyl-[acyl-carrier protein] -> H2O + trans-Dodec-2-enoyl-[acyl-carrier protein] in the cytosol. 3-hydroxyacyl-[acyl-carrier-protein] dehydratase (n-C12:0) (EC 4.2.1.59), no gene assigned.
- H+ + NADH + trans-Dodec-2-enoyl-[acyl-carrier protein] -> Dodecanoyl-ACP (n-C12:0ACP) + NAD+ in the cytosol. enoyl-[acyl-carrier-protein] reductase (NADH) (n-C12:0) (EC 1.3.1.9), encoded by IGA_RS05270.
- Dodecanoyl-ACP (n-C12:0ACP) + H+ + Malonyl-[acyl-carrier protein] -> 3-Oxotetradecanoyl-[acyl-carrier protein] + acyl carrier protein + CO2 in the cytosol. 3-oxoacyl-[acyl-carrier-protein] synthase (n-C14:0) (EC 2.3.1.41), encoded by (IGA_RS05480 or IGA_RS01955) and IGA_RS05475.
- 3-Oxotetradecanoyl-[acyl-carrier protein] + H+ + NADPH <-> (R)-3-Hydroxytetradecanoyl-[acyl-carrier protein] + NADP+ in the cytosol. 3-oxoacyl-[acyl-carrier-protein] reductase (n-C14:0) (EC 1.1.1.100), encoded by IGA_RS12575 or IGA_RS00235 or IGA_RS21425 or IGA_RS17620 or IGA_RS23125 or IGA_RS20590 or IGA_RS09395 or IGA_RS01795.
- (R)-3-Hydroxytetradecanoyl-[acyl-carrier protein] -> H2O + trans-Tetradec-2-enoyl-[acyl-carrier protein] in the cytosol. 3-hydroxyacyl-[acyl-carrier-protein] dehydratase (n-C14:0) (EC 4.2.1.59), no gene assigned.
- H+ + NADH + trans-Tetradec-2-enoyl-[acyl-carrier protein] -> Myristoyl-ACP (n-C14:0ACP) + NAD+ in the cytosol. enoyl-[acyl-carrier-protein] reductase (NADH) (n-C14:0) (EC 1.3.1.9), encoded by IGA_RS05270.
- H+ + Malonyl-[acyl-carrier protein] + Myristoyl-ACP (n-C14:0ACP) -> 3-Oxohexadecanoyl-[acyl-carrier protein] + acyl carrier protein + CO2 in the cytosol. 3-oxoacyl-[acyl-carrier-protein] synthase (n-C16:0) (EC 2.3.1.41), encoded by (IGA_RS05480 or IGA_RS01955) and IGA_RS05475.
- 3-Oxohexadecanoyl-[acyl-carrier protein] + H+ + NADPH <-> R-3-hydroxypalmitoyl-[acyl-carrier protein] + NADP+ in the cytosol. 3-oxoacyl-[acyl-carrier-protein] reductase (n-C16:0) (EC 1.1.1.100), encoded by IGA_RS01795 or IGA_RS09395 or IGA_RS20590 or IGA_RS12575 or IGA_RS00235 or IGA_RS21425 or IGA_RS23125 or IGA_RS17620.
- R-3-hydroxypalmitoyl-[acyl-carrier protein] -> H2O + trans-Hexadec-2-enoyl-[acyl-carrier protein] in the cytosol. 3-hydroxyacyl-[acyl-carrier-protein] dehydratase (n-C16:0) (EC 4.2.1.59), no gene assigned.
- H+ + NADH + trans-Hexadec-2-enoyl-[acyl-carrier protein] -> NAD+ + Palmitoyl-ACP (n-C16:0ACP) in the cytosol. enoyl-[acyl-carrier-protein] reductase (NADH) (n-C16:0) (EC 1.3.1.9), encoded by IGA_RS05270.
- H+ + Malonyl-[acyl-carrier protein] + Palmitoyl-ACP (n-C16:0ACP) -> 3-Oxooctadecanoyl-[acyl-carrier protein] + acyl carrier protein + CO2 in the cytosol. 3-oxoacyl-[acyl-carrier-protein] synthase (n-C18:0) (EC 2.3.1.41), encoded by IGA_RS05475 and (IGA_RS01955 or IGA_RS05480).
- 3-Oxooctadecanoyl-[acyl-carrier protein] + H+ + NADPH <-> (R)-3-Hydroxyoctadecanoyl-[acyl-carrier protein] + NADP+ in the cytosol. 3-oxoacyl-[acyl-carrier-protein] reductase (n-C18:0) (EC 1.1.1.100), encoded by IGA_RS20590 or IGA_RS00235 or IGA_RS12575 or IGA_RS23125 or IGA_RS17620 or IGA_RS21425 or IGA_RS09395 or IGA_RS01795.
- (R)-3-Hydroxyoctadecanoyl-[acyl-carrier protein] -> H2O + trans-octadec-2-enoyl-[acyl-carrier protein] in the cytosol. 3-hydroxyacyl-[acyl-carrier-protein] dehydratase (n-C18:0) (EC 4.2.1.59), no gene assigned.
- H+ + NADH + trans-octadec-2-enoyl-[acyl-carrier protein] -> NAD+ + Octadecanoyl-ACP (n-C18:0ACP) in the cytosol. enoyl-[acyl-carrier-protein] reductase (NADH) (n-C18:0) (EC 1.3.1.9), encoded by IGA_RS05270.